KBase model GCF_000341395.1: Glyoxylate and dicarboxylate metabolism
Organism: Desulfocapsa sulfexigens DSM 10523
8 reactions and 11 genes.
The model file names no subsystems; reactions are grouped by the subsystem or pathway that their identifiers have in BiGG, VMH, KEGG or MetaCyc, so a group may be only a fragment of its pathway.

1. (R)-Glycerate:NAD+ oxidoreductase, EC 1.1.1.60
   NAD + Glycerate <=> NADH + H+ + Tartronate semialdehyde  (cytosol)
   Genes: UWK_RS07265

2. (R)-Glycerate:NADP+ oxidoreductase, EC 1.1.1.60
   NADP + Glycerate <=> NADPH + H+ + Tartronate semialdehyde  (cytosol)
   Genes: UWK_RS07265

3. hydrogen-peroxide:hydrogen-peroxide oxidoreductase, EC 1.11.1.21, 1.11.1.6
   2 H2O2 => 2 H2O + O2  (cytosol)
   Genes: UWK_RS01630

4. 4-hydroxy-2-oxoglutarate glyoxylate-lyase (pyruvate-forming), EC 4.1.3.16, 4.1.3.42
   4-Hydroxy-2-oxoglutarate <=> Pyruvate + Glyoxalate  (cytosol)
   Genes: UWK_RS01600

5. aldehyde dehydrogenase (glyoxylate, NAD)
   H2O + NAD + Glyoxalate <=> NADH + 2 H+ + Oxalate  (cytosol)
   Genes: UWK_RS16790

6. L-Glutamate:ferredoxin oxidoreductase (transaminating), EC 1.4.7.1
   2 L-Glutamate + 2 Oxidizedferredoxin <=> 2-Oxoglutarate + L-Glutamine + 2 H+ + 2 Reducedferredoxin  (cytosol)
   Genes: UWK_RS00160

7. Formate:NAD+ oxidoreductase, EC 1.17.1.9, 1.2.1.2
   NAD + Formate => NADH + CO2  (cytosol)
   Genes: UWK_RS15075 or (UWK_RS13835 and UWK_RS06005 and UWK_RS00770) or UWK_RS06445

8. 2-Phosphoglycolate phosphohydrolase, EC 3.1.3.18
   H2O + 2-Phosphoglycolate => Phosphate + Glycolate  (cytosol)
   Genes: UWK_RS16195

Genes: UWK_RS07265, UWK_RS16790, UWK_RS01630, UWK_RS01600, UWK_RS00160, UWK_RS15075, UWK_RS13835, UWK_RS06005, UWK_RS00770, UWK_RS06445, UWK_RS16195